Path2Models BMID000000142599: Lipoic acid metabolism
Organism: Gluconacetobacter diazotrophicus (strain ATCC 49037 / DSM 5601 / PAl5)
4 reactions and 2 genes.
The model assigns no subsystems; reactions are grouped by the KEGG pathway of their KEGG reaction, so a group may be only a fragment of its pathway. Arrows are two-way because the pipeline did not curate directions.

1. protein N6-(octanoyl)lysine:sulfur sulfurtransferase (MNXR60506_i), EC 2.8.1.8
   2 5'-deoxyadenosine + 2 L-methionine zwitterion + a [lipoyl-carrier protein] N6-lipoyl-L-lysine <-> 2 S-adenosyl-L-methionine + Protein N6-(octanoyl)lysine + 2 a sulfur acceptor  (intracellular)
   Genes: lipA [Gdia_0165]

2. octanoyl-[acp]:protein N6-octanoyltransferase (MNXR48828_i), EC 2.3.1.181
   apoprotein + octanoyl-[acyl-carrier protein] <-> Protein N6-(octanoyl)lysine + holo-[acyl-carrier protein]  (intracellular)
   Genes: lipB [Gdia_0120]

3. lipoyl-[acp]:protein N6-lipoyltransferase (MNXR60508_i), EC 2.3.1.181
   holo-[acyl-carrier protein] + a [lipoyl-carrier protein] N6-lipoyl-L-lysine <-> Lipoyl-[acp] + apoprotein  (intracellular)
   Genes: lipB [Gdia_0120]

4. octanoyl-[acp]:sulfur sulfurtransferase (MNXR60507_i), EC 2.8.1.8
   2 5'-deoxyadenosine + 2 L-methionine zwitterion + Lipoyl-[acp] <-> 2 S-adenosyl-L-methionine + 2 a sulfur acceptor + octanoyl-[acyl-carrier protein]  (intracellular)
   Genes: lipA [Gdia_0165]

Genes: lipA, lipB